One subsystem of AGORA2 Parabacteroides goldsteinii DSM 19448 WAL 12034, a genome-scale metabolic model of Parabacteroides goldsteinii DSM 19448 WAL 12034, version 2.01: 4 reactions and 7 genes.
Reactions are grouped by the subsystem they have in other AGORA2 strains.

1. Oxaloacetate Decarboxylase, EC 1.1.1.38, 1.1.1.40, 4.1.1.-, 4.1.1.3
   H+ + Oxaloacetate → CO2 + Pyruvate  (cytoplasm)
   Genes: HMPREF1535_RS06210 or HMPREF1535_RS06215 or HMPREF1535_RS21365 or HMPREF1535_RS18230 or HMPREF1535_RS06220

2. ATP:(R)-Glycerate 3-Phosphotransferase Ec:2.7.1.31
   ATP + D-glycerate → 3-Phospho-D-glycerate + ADP + H+  (cytoplasm)
   Genes: HMPREF1535_RS00790

3. Isocitrate:NADP+ Oxidoreductase (Decarboxylating) Ec:1.1.1.42
   Isocitrate + NADP+ ⇌ oxalatosuccinate(3-) + H+ + NADPH  (cytoplasm)
   Genes: HMPREF1535_RS16475

4. Oxalosuccinate:NADP+ Oxidoreductase (Decarboxylating) Ec:1.1.1.42
   oxalatosuccinate(3-) + H+ → 2-Oxoglutarate + CO2  (cytoplasm)
   Genes: HMPREF1535_RS16475

Genes: HMPREF1535_RS06210, HMPREF1535_RS06215, HMPREF1535_RS21365, HMPREF1535_RS18230, HMPREF1535_RS06220, HMPREF1535_RS16475, HMPREF1535_RS00790

Subsystem: Unassigned